Transport in an organism or community that the file does not name (part 82 of 103)
Subsystem of modelKMX_Insulin (edkerk/pcSecYeastSpecies), a genome-scale metabolic model of an organism or community that the file does not name. It holds 21468 reactions and 269 genes.
The model file names no subsystems; reactions are grouped by the subsystem or pathway that their identifiers have in BiGG, VMH, KEGG or MetaCyc, so a group may be only a fragment of its pathway.

reaction | equation | compartment | EC | gene rule | PMID
antiport: H+ vs L-glutamate [e]<=>[c] | H+ [cytoplasm] + L-glutamate [cytoplasm] → H+ [extracellular] + L-glutamate [extracellular] | several | - | KLMA_20485 | -
symport: H+, L-glutamate [e]=>[c] | H+ [extracellular] + L-glutamate [extracellular] → H+ [cytoplasm] + L-glutamate [cytoplasm] | several | - | KLMA_70214 | -
antiport: H+ vs L-glutamate [e]<=>[c] | H+ [cytoplasm] + L-glutamate [cytoplasm] → H+ [extracellular] + L-glutamate [extracellular] | several | - | KLMA_50233 | -
symport: H+, L-glutamate [e]=>[c] | H+ [extracellular] + L-glutamate [extracellular] → H+ [cytoplasm] + L-glutamate [cytoplasm] | several | - | KLMA_10102 | -
antiport: H+ vs L-glutamate [e]<=>[c] | H+ [cytoplasm] + L-glutamate [cytoplasm] → H+ [extracellular] + L-glutamate [extracellular] | several | - | KLMA_40096 | -
symport: H+, L-glutamate [e]=>[c] | H+ [extracellular] + L-glutamate [extracellular] → H+ [cytoplasm] + L-glutamate [cytoplasm] | several | - | KLMA_70152 | -
antiport: H+ vs L-glutamate [e]<=>[c] | H+ [cytoplasm] + L-glutamate [cytoplasm] → H+ [extracellular] + L-glutamate [extracellular] | several | - | KLMA_20544 | -
symport: H+, L-glutamate [e]=>[c] | H+ [extracellular] + L-glutamate [extracellular] → H+ [cytoplasm] + L-glutamate [cytoplasm] | several | - | KLMA_80122 | -
antiport: H+ vs L-glutamate [e]<=>[c] | H+ [cytoplasm] + L-glutamate [cytoplasm] → H+ [extracellular] + L-glutamate [extracellular] | several | - | KLMA_20151 | -
symport: H+, L-glutamate [e]=>[c] | H+ [extracellular] + L-glutamate [extracellular] → H+ [cytoplasm] + L-glutamate [cytoplasm] | several | - | KLMA_40123 | -
antiport: H+ vs L-glutamate [e]<=>[c] | H+ [cytoplasm] + L-glutamate [cytoplasm] → H+ [extracellular] + L-glutamate [extracellular] | several | - | KLMA_40084 | -
symport: H+, L-glutamate [e]=>[c] | H+ [extracellular] + L-glutamate [extracellular] → H+ [cytoplasm] + L-glutamate [cytoplasm] | several | - | KLMA_10106 | -
antiport: H+ vs L-glutamate [e]<=>[c] | H+ [cytoplasm] + L-glutamate [cytoplasm] → H+ [extracellular] + L-glutamate [extracellular] | several | - | KLMA_50139 | -
symport: H+, L-glutamate [e]=>[c] | H+ [extracellular] + L-glutamate [extracellular] → H+ [cytoplasm] + L-glutamate [cytoplasm] | several | - | KLMA_60074 | -
antiport: H+ vs L-glutamate [e]<=>[c] | H+ [cytoplasm] + L-glutamate [cytoplasm] → H+ [extracellular] + L-glutamate [extracellular] | several | - | KLMA_70354 | -
symport: H+, L-glutamate [e]=>[c] | H+ [extracellular] + L-glutamate [extracellular] → H+ [cytoplasm] + L-glutamate [cytoplasm] | several | - | KLMA_10394 | -
antiport: H+ vs L-glutamate [e]<=>[c] | H+ [cytoplasm] + L-glutamate [cytoplasm] → H+ [extracellular] + L-glutamate [extracellular] | several | - | KLMA_80174 | -
antiport: H+ vs L-glutamate [e]<=>[c] | H+ [cytoplasm] + L-glutamate [extracellular] → L-glutamate [cytoplasm] + H+ [extracellular] | several | - | KLMA_80174 | -
antiport: H+ vs L-glutamate [e]<=>[c] | H+ [cytoplasm] + L-glutamate [cytoplasm] → H+ [extracellular] + L-glutamate [extracellular] | several | - | KLMA_10789 | -
antiport: H+ vs L-glutamate [e]<=>[c] | H+ [cytoplasm] + L-glutamate [extracellular] → L-glutamate [cytoplasm] + H+ [extracellular] | several | - | KLMA_10789 | -
antiport: H+ vs L-glutamate [e]<=>[c] | H+ [cytoplasm] + L-glutamate [cytoplasm] → H+ [extracellular] + L-glutamate [extracellular] | several | - | KLMA_80071 | -
antiport: H+ vs L-glutamate [e]<=>[c] | H+ [cytoplasm] + L-glutamate [extracellular] → L-glutamate [cytoplasm] + H+ [extracellular] | several | - | KLMA_20366 | -
antiport: H+ vs L-glutamate [e]<=>[c] | H+ [cytoplasm] + L-glutamate [cytoplasm] → H+ [extracellular] + L-glutamate [extracellular] | several | - | KLMA_10009 | -
antiport: H+ vs L-glutamate [e]<=>[c] | H+ [cytoplasm] + L-glutamate [extracellular] → L-glutamate [cytoplasm] + H+ [extracellular] | several | - | KLMA_30073 | -
antiport: H+ vs L-glutamate [e]<=>[c] | H+ [cytoplasm] + L-glutamate [cytoplasm] → H+ [extracellular] + L-glutamate [extracellular] | several | - | KLMA_30001 | -
antiport: H+ vs L-glutamate [e]<=>[c] | H+ [cytoplasm] + L-glutamate [extracellular] → L-glutamate [cytoplasm] + H+ [extracellular] | several | - | KLMA_80416 | -
antiport: H+ vs L-glutamate [e]<=>[c] | H+ [cytoplasm] + L-glutamate [cytoplasm] → H+ [extracellular] + L-glutamate [extracellular] | several | - | KLMA_50001 | -
antiport: H+ vs L-glutamate [e]<=>[c] | H+ [cytoplasm] + L-glutamate [extracellular] → L-glutamate [cytoplasm] + H+ [extracellular] | several | - | KLMA_50233 | -
antiport: H+ vs L-glutamate [e]<=>[c] | H+ [cytoplasm] + L-glutamate [cytoplasm] → H+ [extracellular] + L-glutamate [extracellular] | several | - | KLMA_60558 | -
antiport: H+ vs L-glutamate [e]<=>[c] | H+ [extracellular] + L-glutamate [extracellular] → H+ [cytoplasm] + L-glutamate [cytoplasm] | several | - | KLMA_80106 | -
antiport: H+ vs L-glutamate [e]<=>[c] | H+ [cytoplasm] + L-glutamate [cytoplasm] → H+ [extracellular] + L-glutamate [extracellular] | several | - | KLMA_70001 | -
antiport: H+ vs L-glutamate [e]<=>[c] | H+ [extracellular] + L-glutamate [extracellular] → H+ [cytoplasm] + L-glutamate [cytoplasm] | several | - | KLMA_30093 | -
antiport: L-cysteine vs L-glutamate [e]<=>[c] | L-glutamate [cytoplasm] + L-cysteine [extracellular] → L-cysteine [cytoplasm] + L-glutamate [extracellular] | several | - | KLMA_20366 | -
symport: H+, L-cysteine [e]<=>[c] | H+ [cytoplasm] + L-cysteine [cytoplasm] → H+ [extracellular] + L-cysteine [extracellular] | several | - | KLMA_10475 | -
symport: H+, L-cysteine [e]<=>[c] | H+ [extracellular] + L-cysteine [extracellular] → H+ [cytoplasm] + L-cysteine [cytoplasm] | several | - | KLMA_10475 | -
symport: H+, L-cysteine [e]<=>[c] | H+ [cytoplasm] + L-cysteine [cytoplasm] → H+ [extracellular] + L-cysteine [extracellular] | several | - | KLMA_50278 | -
symport: H+, L-cysteine [e]<=>[c] | H+ [extracellular] + L-cysteine [extracellular] → H+ [cytoplasm] + L-cysteine [cytoplasm] | several | - | KLMA_50278 | -
symport: H+, L-cysteine [e]<=>[c] | H+ [cytoplasm] + L-cysteine [cytoplasm] → H+ [extracellular] + L-cysteine [extracellular] | several | - | KLMA_10831 | -
symport: H+, L-cysteine [e]<=>[c] | H+ [extracellular] + L-cysteine [extracellular] → H+ [cytoplasm] + L-cysteine [cytoplasm] | several | - | KLMA_10831 | -
symport: H+, L-cysteine [e]<=>[c] | H+ [cytoplasm] + L-cysteine [cytoplasm] → H+ [extracellular] + L-cysteine [extracellular] | several | - | KLMA_40019 | -
symport: H+, L-cysteine [e]<=>[c] | H+ [extracellular] + L-cysteine [extracellular] → H+ [cytoplasm] + L-cysteine [cytoplasm] | several | - | KLMA_40019 | -
symport: H+, L-cysteine [e]<=>[c] | H+ [cytoplasm] + L-cysteine [cytoplasm] → H+ [extracellular] + L-cysteine [extracellular] | several | - | KLMA_10635 | -
symport: H+, L-cysteine [e]<=>[c] | H+ [extracellular] + L-cysteine [extracellular] → H+ [cytoplasm] + L-cysteine [cytoplasm] | several | - | KLMA_10635 | -
symport: H+, L-cysteine [e]<=>[c] | H+ [cytoplasm] + L-cysteine [cytoplasm] → H+ [extracellular] + L-cysteine [extracellular] | several | - | KLMA_60414 | -
symport: H+, L-cysteine [e]<=>[c] | H+ [extracellular] + L-cysteine [extracellular] → H+ [cytoplasm] + L-cysteine [cytoplasm] | several | - | KLMA_60414 | -
symport: H+, L-cysteine [e]<=>[c] | H+ [cytoplasm] + L-cysteine [cytoplasm] → H+ [extracellular] + L-cysteine [extracellular] | several | - | KLMA_10370 | -
symport: H+, L-cysteine [e]<=>[c] | H+ [extracellular] + L-cysteine [extracellular] → H+ [cytoplasm] + L-cysteine [cytoplasm] | several | - | KLMA_10370 | -
symport: H+, L-cysteine [e]<=>[c] | H+ [cytoplasm] + L-cysteine [cytoplasm] → H+ [extracellular] + L-cysteine [extracellular] | several | - | KLMA_20826 | -
symport: H+, L-cysteine [e]<=>[c] | H+ [extracellular] + L-cysteine [extracellular] → H+ [cytoplasm] + L-cysteine [cytoplasm] | several | - | KLMA_20826 | -
symport: H+, L-cysteine [e]<=>[c] | H+ [cytoplasm] + L-cysteine [cytoplasm] → H+ [extracellular] + L-cysteine [extracellular] | several | - | KLMA_20284 | -
symport: H+, L-cysteine [e]<=>[c] | H+ [extracellular] + L-cysteine [extracellular] → H+ [cytoplasm] + L-cysteine [cytoplasm] | several | - | KLMA_20284 | -
symport: H+, L-cysteine [e]<=>[c] | H+ [cytoplasm] + L-cysteine [cytoplasm] → H+ [extracellular] + L-cysteine [extracellular] | several | - | KLMA_40006 | -
symport: H+, L-cysteine [e]<=>[c] | H+ [extracellular] + L-cysteine [extracellular] → H+ [cytoplasm] + L-cysteine [cytoplasm] | several | - | KLMA_40006 | -
symport: H+, L-cysteine [e]<=>[c] | H+ [cytoplasm] + L-cysteine [cytoplasm] → H+ [extracellular] + L-cysteine [extracellular] | several | - | KLMA_50121 | -
symport: H+, L-cysteine [e]<=>[c] | H+ [extracellular] + L-cysteine [extracellular] → H+ [cytoplasm] + L-cysteine [cytoplasm] | several | - | KLMA_50121 | -
symport: H+, L-cysteine [e]<=>[c] | H+ [cytoplasm] + L-cysteine [cytoplasm] → H+ [extracellular] + L-cysteine [extracellular] | several | - | KLMA_50332 | -
symport: H+, L-cysteine [e]<=>[c] | H+ [extracellular] + L-cysteine [extracellular] → H+ [cytoplasm] + L-cysteine [cytoplasm] | several | - | KLMA_50332 | -
symport: H+, L-cysteine [e]<=>[c] | H+ [cytoplasm] + L-cysteine [cytoplasm] → H+ [extracellular] + L-cysteine [extracellular] | several | - | KLMA_80074 | -
symport: H+, L-cysteine [e]<=>[c] | H+ [extracellular] + L-cysteine [extracellular] → H+ [cytoplasm] + L-cysteine [cytoplasm] | several | - | KLMA_80074 | -
antiport: L-cysteine vs L-glutamate [e]<=>[c] | L-cysteine [cytoplasm] + L-glutamate [extracellular] → L-glutamate [cytoplasm] + L-cysteine [extracellular] | several | - | KLMA_20366 | -
symport: H+, L-cysteine [e]=>[c] | H+ [extracellular] + L-cysteine [extracellular] → H+ [cytoplasm] + L-cysteine [cytoplasm] | several | - | KLMA_50040 | -
antiport: L-cysteine vs L-glutamate [e]<=>[c] | L-cysteine [cytoplasm] + L-glutamate [extracellular] → L-glutamate [cytoplasm] + L-cysteine [extracellular] | several | - | KLMA_30073 | -
symport: H+, L-cysteine [e]=>[c] | H+ [extracellular] + L-cysteine [extracellular] → H+ [cytoplasm] + L-cysteine [cytoplasm] | several | - | KLMA_20833 | -
antiport: L-cysteine vs L-glutamate [e]<=>[c] | L-cysteine [cytoplasm] + L-glutamate [extracellular] → L-glutamate [cytoplasm] + L-cysteine [extracellular] | several | - | KLMA_80416 | -
symport: H+, L-cysteine [e]=>[c] | H+ [extracellular] + L-cysteine [extracellular] → H+ [cytoplasm] + L-cysteine [cytoplasm] | several | - | KLMA_50637 | -
L-cysteine transporting into mitochondrion | L-cysteine [cytoplasm] → L-cysteine [mitochondrion] | several | - | - | -
symport: H+, L-cysteine [e]=>[c] | H+ [extracellular] + L-cysteine [extracellular] → H+ [cytoplasm] + L-cysteine [cytoplasm] | several | - | KLMA_10106 | -
symport: H+, L-cysteine [e]=>[c] | H+ [extracellular] + L-cysteine [extracellular] → H+ [cytoplasm] + L-cysteine [cytoplasm] | several | - | KLMA_60074 | -
symport: H+, L-cysteine [e]=>[c] | H+ [extracellular] + L-cysteine [extracellular] → H+ [cytoplasm] + L-cysteine [cytoplasm] | several | - | KLMA_10394 | -
symport: H+, L-cysteine [e]=>[c] | H+ [extracellular] + L-cysteine [extracellular] → H+ [cytoplasm] + L-cysteine [cytoplasm] | several | - | KLMA_10071 | -
symport: H+, L-cysteine [e]=>[c] | H+ [extracellular] + L-cysteine [extracellular] → H+ [cytoplasm] + L-cysteine [cytoplasm] | several | - | KLMA_80054 | -
symport: H+, L-cysteine [e]=>[c] | H+ [extracellular] + L-cysteine [extracellular] → H+ [cytoplasm] + L-cysteine [cytoplasm] | several | - | KLMA_30509 | -
symport: H+, L-cysteine [e]=>[c] | H+ [extracellular] + L-cysteine [extracellular] → H+ [cytoplasm] + L-cysteine [cytoplasm] | several | - | KLMA_10107 | -
symport: H+, L-cysteine [e]=>[c] | H+ [extracellular] + L-cysteine [extracellular] → H+ [cytoplasm] + L-cysteine [cytoplasm] | several | - | KLMA_30073 | -
symport: H+, L-cysteine [e]=>[c] | H+ [extracellular] + L-cysteine [extracellular] → H+ [cytoplasm] + L-cysteine [cytoplasm] | several | - | KLMA_70214 | -
symport: H+, L-cysteine [e]=>[c] | H+ [extracellular] + L-cysteine [extracellular] → H+ [cytoplasm] + L-cysteine [cytoplasm] | several | - | KLMA_80416 | -
symport: H+, L-cysteine [e]=>[c] | H+ [extracellular] + L-cysteine [extracellular] → H+ [cytoplasm] + L-cysteine [cytoplasm] | several | - | KLMA_30017 | -
symport: H+, L-cysteine [e]=>[c] | H+ [extracellular] + L-cysteine [extracellular] → H+ [cytoplasm] + L-cysteine [cytoplasm] | several | - | KLMA_60221 | -
symport: H+, L-cysteine [e]=>[c] | H+ [extracellular] + L-cysteine [extracellular] → H+ [cytoplasm] + L-cysteine [cytoplasm] | several | - | KLMA_50232 | -
symport: H+, L-cysteine [e]=>[c] | H+ [extracellular] + L-cysteine [extracellular] → H+ [cytoplasm] + L-cysteine [cytoplasm] | several | - | KLMA_30352 | -
symport: H+, L-cysteine [e]=>[c] | H+ [extracellular] + L-cysteine [extracellular] → H+ [cytoplasm] + L-cysteine [cytoplasm] | several | - | KLMA_50507 | -
symport: H+, L-cysteine [e]=>[c] | H+ [extracellular] + L-cysteine [extracellular] → H+ [cytoplasm] + L-cysteine [cytoplasm] | several | - | KLMA_10532 | -
symport: H+, L-cysteine [e]=>[c] | H+ [extracellular] + L-cysteine [extracellular] → H+ [cytoplasm] + L-cysteine [cytoplasm] | several | - | KLMA_10386 | -
symport: H+, L-cysteine [e]=>[c] | H+ [extracellular] + L-cysteine [extracellular] → H+ [cytoplasm] + L-cysteine [cytoplasm] | several | - | KLMA_70384 | -
symport: H+, L-cysteine [e]=>[c] | H+ [extracellular] + L-cysteine [extracellular] → H+ [cytoplasm] + L-cysteine [cytoplasm] | several | - | KLMA_80006 | -
symport: H+, L-cysteine [e]=>[c] | H+ [extracellular] + L-cysteine [extracellular] → H+ [cytoplasm] + L-cysteine [cytoplasm] | several | - | KLMA_10102 | -
symport: H+, L-cysteine [e]=>[c] | H+ [extracellular] + L-cysteine [extracellular] → H+ [cytoplasm] + L-cysteine [cytoplasm] | several | - | KLMA_80007 | -
symport: H+, L-cysteine [e]=>[c] | H+ [extracellular] + L-cysteine [extracellular] → H+ [cytoplasm] + L-cysteine [cytoplasm] | several | - | KLMA_60557 | -
symport: H+, L-cysteine [e]=>[c] | H+ [extracellular] + L-cysteine [extracellular] → H+ [cytoplasm] + L-cysteine [cytoplasm] | several | - | KLMA_70424 | -
symport: H+, L-cysteine [e]=>[c] | H+ [extracellular] + L-cysteine [extracellular] → H+ [cytoplasm] + L-cysteine [cytoplasm] | several | - | KLMA_80233 | -
symport: H+, L-cysteine [e]=>[c] | H+ [extracellular] + L-cysteine [extracellular] → H+ [cytoplasm] + L-cysteine [cytoplasm] | several | - | KLMA_70152 | -
symport: H+, L-cysteine [e]=>[c] | H+ [extracellular] + L-cysteine [extracellular] → H+ [cytoplasm] + L-cysteine [cytoplasm] | several | - | KLMA_80122 | -
symport: H+, L-cysteine [e]=>[c] | H+ [extracellular] + L-cysteine [extracellular] → H+ [cytoplasm] + L-cysteine [cytoplasm] | several | - | KLMA_40123 | -
symport: H+, L-cysteine [e]=>[c] | H+ [extracellular] + L-cysteine [extracellular] → H+ [cytoplasm] + L-cysteine [cytoplasm] | several | - | KLMA_10005 | -
antiport: L-cysteine vs L-glutamate [e]<=>[c] | L-glutamate [cytoplasm] + L-cysteine [extracellular] → L-cysteine [cytoplasm] + L-glutamate [extracellular] | several | - | KLMA_30073 | -
antiport: H+ vs L-glutamate [e]<=>[c] | H+ [extracellular] + L-glutamate [extracellular] → H+ [cytoplasm] + L-glutamate [cytoplasm] | several | - | KLMA_20795 | -
antiport: L-cysteine vs L-glutamate [e]<=>[c] | L-glutamate [cytoplasm] + L-cysteine [extracellular] → L-cysteine [cytoplasm] + L-glutamate [extracellular] | several | - | KLMA_80416 | -
antiport: H+ vs L-glutamate [e]<=>[c] | H+ [extracellular] + L-glutamate [extracellular] → H+ [cytoplasm] + L-glutamate [cytoplasm] | several | - | KLMA_20485 | -
diffusion: L-glutamate [c]=>[e] | L-glutamate [cytoplasm] → L-glutamate [extracellular] | several | - | KLMA_40152 | -
antiport: H+ vs L-glutamate [e]<=>[c] | H+ [extracellular] + L-glutamate [extracellular] → H+ [cytoplasm] + L-glutamate [cytoplasm] | several | - | KLMA_50233 | -
diffusion: L-glutamate [c]=>[e] | L-glutamate [cytoplasm] → L-glutamate [extracellular] | several | - | KLMA_10689 | -
antiport: H+ vs L-glutamate [e]<=>[c] | H+ [extracellular] + L-glutamate [extracellular] → H+ [cytoplasm] + L-glutamate [cytoplasm] | several | - | KLMA_40096 | -
diffusion: L-glutamate [c]=>[e] | L-glutamate [cytoplasm] → L-glutamate [extracellular] | several | - | KLMA_50112 | -
antiport: H+ vs L-glutamate [e]<=>[c] | H+ [extracellular] + L-glutamate [extracellular] → H+ [cytoplasm] + L-glutamate [cytoplasm] | several | - | KLMA_20544 | -
diffusion: L-glutamate [c]=>[e] | L-glutamate [cytoplasm] → L-glutamate [extracellular] | several | - | KLMA_70218 | -
antiport: H+ vs L-glutamate [e]<=>[c] | H+ [extracellular] + L-glutamate [extracellular] → H+ [cytoplasm] + L-glutamate [cytoplasm] | several | - | KLMA_20151 | -
diffusion: L-glutamate [c]=>[e] | L-glutamate [cytoplasm] → L-glutamate [extracellular] | several | - | KLMA_10527 | -
antiport: H+ vs L-glutamate [e]<=>[c] | H+ [extracellular] + L-glutamate [extracellular] → H+ [cytoplasm] + L-glutamate [cytoplasm] | several | - | KLMA_40084 | -
diffusion: L-glutamate [c]=>[e] | L-glutamate [cytoplasm] → L-glutamate [extracellular] | several | - | KLMA_80235 | -
antiport: H+ vs L-glutamate [e]<=>[c] | H+ [extracellular] + L-glutamate [extracellular] → H+ [cytoplasm] + L-glutamate [cytoplasm] | several | - | KLMA_50139 | -
diffusion: L-glutamate [e]<=>[c] | L-glutamate [cytoplasm] → L-glutamate [extracellular] | several | - | KLMA_20691 | -
antiport: H+ vs L-glutamate [e]<=>[c] | H+ [extracellular] + L-glutamate [extracellular] → H+ [cytoplasm] + L-glutamate [cytoplasm] | several | - | KLMA_70354 | -
diffusion: L-glutamate [e]<=>[c] | L-glutamate [cytoplasm] → L-glutamate [extracellular] | several | - | KLMA_60040 | -
antiport: H+ vs L-glutamate [e]<=>[c] | H+ [extracellular] + L-glutamate [extracellular] → H+ [cytoplasm] + L-glutamate [cytoplasm] | several | - | KLMA_80174 | -
diffusion: L-glutamate [e]<=>[c] | L-glutamate [cytoplasm] → L-glutamate [extracellular] | several | - | KLMA_20459 | -
antiport: H+ vs L-glutamate [e]<=>[c] | H+ [extracellular] + L-glutamate [extracellular] → H+ [cytoplasm] + L-glutamate [cytoplasm] | several | - | KLMA_10789 | -
diffusion: L-glutamate [e]<=>[c] | L-glutamate [cytoplasm] → L-glutamate [extracellular] | several | - | KLMA_80367 | -
antiport: H+ vs L-glutamate [e]<=>[c] | H+ [extracellular] + L-glutamate [extracellular] → H+ [cytoplasm] + L-glutamate [cytoplasm] | several | - | KLMA_80071 | -
diffusion: L-glutamate [e]<=>[c] | L-glutamate [cytoplasm] → L-glutamate [extracellular] | several | - | KLMA_50592 | -
antiport: H+ vs L-glutamate [e]<=>[c] | H+ [extracellular] + L-glutamate [extracellular] → H+ [cytoplasm] + L-glutamate [cytoplasm] | several | - | KLMA_10009 | -
diffusion: L-glutamate [e]<=>[c] | L-glutamate [cytoplasm] → L-glutamate [extracellular] | several | - | KLMA_10712 | -
antiport: H+ vs L-glutamate [e]<=>[c] | H+ [extracellular] + L-glutamate [extracellular] → H+ [cytoplasm] + L-glutamate [cytoplasm] | several | - | KLMA_30001 | -
diffusion: L-glutamate [e]<=>[c] | L-glutamate [cytoplasm] → L-glutamate [extracellular] | several | - | KLMA_50274 | -
antiport: H+ vs L-glutamate [e]<=>[c] | H+ [extracellular] + L-glutamate [extracellular] → H+ [cytoplasm] + L-glutamate [cytoplasm] | several | - | KLMA_50001 | -
diffusion: L-glutamate [m]<=>[c] | L-glutamate [cytoplasm] → L-glutamate [mitochondrion] | several | - | KLMA_60040 | -
diffusion: L-glutamate [m]<=>[c] | L-glutamate [mitochondrion] → L-glutamate [cytoplasm] | several | - | KLMA_60040 | -
diffusion: L-glutamate [m]=>[c] | L-glutamate [mitochondrion] → L-glutamate [cytoplasm] | several | - | KLMA_30208 | -
antiport: H+ vs L-glutamate [e]<=>[c] | H+ [extracellular] + L-glutamate [extracellular] → H+ [cytoplasm] + L-glutamate [cytoplasm] | several | - | KLMA_60558 | -
antiport: H+ vs L-glutamate [e]<=>[c] | H+ [extracellular] + L-glutamate [extracellular] → H+ [cytoplasm] + L-glutamate [cytoplasm] | several | - | KLMA_70001 | -
diffusion: L-glutamate [e]<=>[c] | L-glutamate [extracellular] → L-glutamate [cytoplasm] | several | - | KLMA_20691 | -
diffusion: L-glutamate [e]<=>[c] | L-glutamate [extracellular] → L-glutamate [cytoplasm] | several | - | KLMA_60040 | -
diffusion: L-glutamate [e]<=>[c] | L-glutamate [extracellular] → L-glutamate [cytoplasm] | several | - | KLMA_20459 | -
diffusion: L-glutamate [e]<=>[c] | L-glutamate [extracellular] → L-glutamate [cytoplasm] | several | - | KLMA_80367 | -
diffusion: L-glutamate [e]<=>[c] | L-glutamate [extracellular] → L-glutamate [cytoplasm] | several | - | KLMA_50592 | -
diffusion: L-glutamate [e]<=>[c] | L-glutamate [extracellular] → L-glutamate [cytoplasm] | several | - | KLMA_10712 | -
diffusion: L-glutamate [e]<=>[c] | L-glutamate [extracellular] → L-glutamate [cytoplasm] | several | - | KLMA_50274 | -
active diffusion: L-glutamine [c]=>[e] | ATP [cytoplasm] + H2O [cytoplasm] + L-glutamine [cytoplasm] → H+ [cytoplasm] + ADP [cytoplasm] + phosphate [cytoplasm] + L-glutamine [extracellular] | several | - | KLMA_20471 | -
active diffusion: L-glutamine [e]=>[c] | ATP [cytoplasm] + H2O [cytoplasm] + L-glutamine [extracellular] → H+ [cytoplasm] + ADP [cytoplasm] + phosphate [cytoplasm] + L-glutamine [cytoplasm] | several | - | KLMA_10655 | -
active diffusion: L-glutamine [c]=>[e] | ATP [cytoplasm] + H2O [cytoplasm] + L-glutamine [cytoplasm] → H+ [cytoplasm] + ADP [cytoplasm] + phosphate [cytoplasm] + L-glutamine [extracellular] | several | - | KLMA_10655 | -
active diffusion: L-glutamine [e]=>[c] | ATP [cytoplasm] + H2O [cytoplasm] + L-glutamine [extracellular] → H+ [cytoplasm] + ADP [cytoplasm] + phosphate [cytoplasm] + L-glutamine [cytoplasm] | several | - | KLMA_40244 | -
active diffusion: L-glutamine [c]=>[e] | ATP [cytoplasm] + H2O [cytoplasm] + L-glutamine [cytoplasm] → H+ [cytoplasm] + ADP [cytoplasm] + phosphate [cytoplasm] + L-glutamine [extracellular] | several | - | KLMA_40244 | -
active diffusion: L-glutamine [e]=>[c] | ATP [cytoplasm] + H2O [cytoplasm] + L-glutamine [extracellular] → H+ [cytoplasm] + ADP [cytoplasm] + phosphate [cytoplasm] + L-glutamine [cytoplasm] | several | - | KLMA_40245 | -
active diffusion: L-glutamine [c]=>[e] | ATP [cytoplasm] + H2O [cytoplasm] + L-glutamine [cytoplasm] → H+ [cytoplasm] + ADP [cytoplasm] + phosphate [cytoplasm] + L-glutamine [extracellular] | several | - | KLMA_40245 | -
active diffusion: L-glutamine [e]=>[c] | ATP [cytoplasm] + H2O [cytoplasm] + L-glutamine [extracellular] → H+ [cytoplasm] + ADP [cytoplasm] + phosphate [cytoplasm] + L-glutamine [cytoplasm] | several | - | KLMA_10653 | -
active diffusion: L-glutamine [c]=>[e] | ATP [cytoplasm] + H2O [cytoplasm] + L-glutamine [cytoplasm] → H+ [cytoplasm] + ADP [cytoplasm] + phosphate [cytoplasm] + L-glutamine [extracellular] | several | - | KLMA_10653 | -
symport: H+, L-glutamine [e]=>[c] | H+ [extracellular] + L-glutamine [extracellular] → H+ [cytoplasm] + L-glutamine [cytoplasm] | several | - | KLMA_50040 | -
antiport: H+ vs L-glutamine [e]<=>[c] | L-glutamine [cytoplasm] + H+ [extracellular] → H+ [cytoplasm] + L-glutamine [extracellular] | several | - | KLMA_30001 | -
symport: H+, L-glutamine [e]=>[c] | H+ [extracellular] + L-glutamine [extracellular] → H+ [cytoplasm] + L-glutamine [cytoplasm] | several | - | KLMA_10005 | -
antiport: H+ vs L-glutamine [e]<=>[c] | L-glutamine [cytoplasm] + H+ [extracellular] → H+ [cytoplasm] + L-glutamine [extracellular] | several | - | KLMA_50001 | -
symport: H+, L-glutamine [e]=>[c] | H+ [extracellular] + L-glutamine [extracellular] → H+ [cytoplasm] + L-glutamine [cytoplasm] | several | - | KLMA_20833 | -
antiport: H+ vs L-glutamine [e]<=>[c] | L-glutamine [cytoplasm] + H+ [extracellular] → H+ [cytoplasm] + L-glutamine [extracellular] | several | - | KLMA_60558 | -
symport: H+, L-glutamine [e]=>[c] | H+ [extracellular] + L-glutamine [extracellular] → H+ [cytoplasm] + L-glutamine [cytoplasm] | several | - | KLMA_50637 | -
antiport: H+ vs L-glutamine [e]<=>[c] | L-glutamine [cytoplasm] + H+ [extracellular] → H+ [cytoplasm] + L-glutamine [extracellular] | several | - | KLMA_70001 | -
symport: H+, L-glutamine [e]=>[c] | H+ [extracellular] + L-glutamine [extracellular] → H+ [cytoplasm] + L-glutamine [cytoplasm] | several | - | KLMA_10106 | -
antiport: H+ vs L-glutamine [e]<=>[c] | L-glutamine [cytoplasm] + H+ [extracellular] → H+ [cytoplasm] + L-glutamine [extracellular] | several | - | KLMA_20366 | -
symport: H+, L-glutamine [e]=>[c] | H+ [extracellular] + L-glutamine [extracellular] → H+ [cytoplasm] + L-glutamine [cytoplasm] | several | - | KLMA_60074 | -
antiport: H+ vs L-glutamine [e]<=>[c] | L-glutamine [cytoplasm] + H+ [extracellular] → H+ [cytoplasm] + L-glutamine [extracellular] | several | - | KLMA_30073 | -
symport: H+, L-glutamine [e]=>[c] | H+ [extracellular] + L-glutamine [extracellular] → H+ [cytoplasm] + L-glutamine [cytoplasm] | several | - | KLMA_10394 | -
antiport: H+ vs L-glutamine [e]<=>[c] | L-glutamine [cytoplasm] + H+ [extracellular] → H+ [cytoplasm] + L-glutamine [extracellular] | several | - | KLMA_80416 | -
symport: H+, L-glutamine [e]=>[c] | H+ [extracellular] + L-glutamine [extracellular] → H+ [cytoplasm] + L-glutamine [cytoplasm] | several | - | KLMA_10071 | -
antiport: H+ vs L-glutamine [e]<=>[c] | L-glutamine [cytoplasm] + H+ [extracellular] → H+ [cytoplasm] + L-glutamine [extracellular] | several | - | KLMA_50233 | -
symport: H+, L-glutamine [e]=>[c] | H+ [extracellular] + L-glutamine [extracellular] → H+ [cytoplasm] + L-glutamine [cytoplasm] | several | - | KLMA_80054 | -
antiport: H+ vs L-glutamine [e]<=>[c] | L-glutamine [cytoplasm] + H+ [extracellular] → H+ [cytoplasm] + L-glutamine [extracellular] | several | - | KLMA_50232 | -
symport: H+, L-glutamine [e]=>[c] | H+ [extracellular] + L-glutamine [extracellular] → H+ [cytoplasm] + L-glutamine [cytoplasm] | several | - | KLMA_30509 | -
antiport: H+ vs L-glutamine [e]<=>[c] | L-glutamine [cytoplasm] + H+ [extracellular] → H+ [cytoplasm] + L-glutamine [extracellular] | several | - | KLMA_10532 | -
symport: H+, L-glutamine [e]=>[c] | H+ [extracellular] + L-glutamine [extracellular] → H+ [cytoplasm] + L-glutamine [cytoplasm] | several | - | KLMA_10107 | -
antiport: H+ vs L-glutamine [e]<=>[c] | L-glutamine [cytoplasm] + H+ [extracellular] → H+ [cytoplasm] + L-glutamine [extracellular] | several | - | KLMA_80174 | -
symport: H+, L-glutamine [e]=>[c] | H+ [extracellular] + L-glutamine [extracellular] → H+ [cytoplasm] + L-glutamine [cytoplasm] | several | - | KLMA_70214 | -
antiport: H+ vs L-glutamine [e]<=>[c] | L-glutamine [cytoplasm] + H+ [extracellular] → H+ [cytoplasm] + L-glutamine [extracellular] | several | - | KLMA_40096 | -
symport: H+, L-glutamine [e]=>[c] | H+ [extracellular] + L-glutamine [extracellular] → H+ [cytoplasm] + L-glutamine [cytoplasm] | several | - | KLMA_30073 | -
antiport: H+ vs L-glutamine [e]<=>[c] | L-glutamine [cytoplasm] + H+ [extracellular] → H+ [cytoplasm] + L-glutamine [extracellular] | several | - | KLMA_20544 | -
symport: H+, L-glutamine [e]=>[c] | H+ [extracellular] + L-glutamine [extracellular] → H+ [cytoplasm] + L-glutamine [cytoplasm] | several | - | KLMA_80416 | -
antiport: H+ vs L-glutamine [e]<=>[c] | L-glutamine [cytoplasm] + H+ [extracellular] → H+ [cytoplasm] + L-glutamine [extracellular] | several | - | KLMA_20151 | -
symport: H+, L-glutamine [e]=>[c] | H+ [extracellular] + L-glutamine [extracellular] → H+ [cytoplasm] + L-glutamine [cytoplasm] | several | - | KLMA_30017 | -
antiport: H+ vs L-glutamine [e]<=>[c] | L-glutamine [cytoplasm] + H+ [extracellular] → H+ [cytoplasm] + L-glutamine [extracellular] | several | - | KLMA_40084 | -
symport: H+, L-glutamine [e]=>[c] | H+ [extracellular] + L-glutamine [extracellular] → H+ [cytoplasm] + L-glutamine [cytoplasm] | several | - | KLMA_60221 | -
antiport: H+ vs L-glutamine [e]<=>[c] | L-glutamine [cytoplasm] + H+ [extracellular] → H+ [cytoplasm] + L-glutamine [extracellular] | several | - | KLMA_50139 | -
symport: H+, L-glutamine [e]=>[c] | H+ [extracellular] + L-glutamine [extracellular] → H+ [cytoplasm] + L-glutamine [cytoplasm] | several | - | KLMA_50232 | -
antiport: H+ vs L-glutamine [e]<=>[c] | L-glutamine [cytoplasm] + H+ [extracellular] → H+ [cytoplasm] + L-glutamine [extracellular] | several | - | KLMA_40123 | -
symport: H+, L-glutamine [e]=>[c] | H+ [extracellular] + L-glutamine [extracellular] → H+ [cytoplasm] + L-glutamine [cytoplasm] | several | - | KLMA_30352 | -
antiport: H+ vs L-glutamine [e]<=>[c] | L-glutamine [cytoplasm] + H+ [extracellular] → H+ [cytoplasm] + L-glutamine [extracellular] | several | - | KLMA_60074 | -
symport: H+, L-glutamine [e]=>[c] | H+ [extracellular] + L-glutamine [extracellular] → H+ [cytoplasm] + L-glutamine [cytoplasm] | several | - | KLMA_50507 | -
antiport: H+ vs L-glutamine [e]<=>[c] | L-glutamine [cytoplasm] + H+ [extracellular] → H+ [cytoplasm] + L-glutamine [extracellular] | several | - | KLMA_10789 | -
symport: H+, L-glutamine [e]=>[c] | H+ [extracellular] + L-glutamine [extracellular] → H+ [cytoplasm] + L-glutamine [cytoplasm] | several | - | KLMA_10532 | -
antiport: H+ vs L-glutamine [e]<=>[c] | L-glutamine [cytoplasm] + H+ [extracellular] → H+ [cytoplasm] + L-glutamine [extracellular] | several | - | KLMA_10394 | -
symport: H+, L-glutamine [e]=>[c] | H+ [extracellular] + L-glutamine [extracellular] → H+ [cytoplasm] + L-glutamine [cytoplasm] | several | - | KLMA_10386 | -
antiport: H+ vs L-glutamine [e]<=>[c] | L-glutamine [cytoplasm] + H+ [extracellular] → H+ [cytoplasm] + L-glutamine [extracellular] | several | - | KLMA_10071 | -
symport: H+, L-glutamine [e]=>[c] | H+ [extracellular] + L-glutamine [extracellular] → H+ [cytoplasm] + L-glutamine [cytoplasm] | several | - | KLMA_70384 | -
antiport: H+ vs L-glutamine [e]<=>[c] | L-glutamine [cytoplasm] + H+ [extracellular] → H+ [cytoplasm] + L-glutamine [extracellular] | several | - | KLMA_80054 | -
symport: H+, L-glutamine [e]=>[c] | H+ [extracellular] + L-glutamine [extracellular] → H+ [cytoplasm] + L-glutamine [cytoplasm] | several | - | KLMA_20681 | -
antiport: H+ vs L-glutamine [e]<=>[c] | L-glutamine [cytoplasm] + H+ [extracellular] → H+ [cytoplasm] + L-glutamine [extracellular] | several | - | KLMA_80071 | -
symport: H+, L-glutamine [e]=>[c] | H+ [extracellular] + L-glutamine [extracellular] → H+ [cytoplasm] + L-glutamine [cytoplasm] | several | - | KLMA_80006 | -
antiport: H+ vs L-glutamine [e]<=>[c] | L-glutamine [cytoplasm] + H+ [extracellular] → H+ [cytoplasm] + L-glutamine [extracellular] | several | - | KLMA_10009 | -
symport: H+, L-glutamine [e]=>[c] | H+ [extracellular] + L-glutamine [extracellular] → H+ [cytoplasm] + L-glutamine [cytoplasm] | several | - | KLMA_80007 | -
L-glutamine transporting into mitochondrion | L-glutamine [cytoplasm] → L-glutamine [mitochondrion] | several | - | - | -
symport: H+, L-glutamine [e]=>[c] | H+ [extracellular] + L-glutamine [extracellular] → H+ [cytoplasm] + L-glutamine [cytoplasm] | several | - | KLMA_60557 | -
symport: H+, L-glutamine [e]=>[c] | H+ [extracellular] + L-glutamine [extracellular] → H+ [cytoplasm] + L-glutamine [cytoplasm] | several | - | KLMA_10102 | -
symport: H+, L-glutamine [e]=>[c] | H+ [extracellular] + L-glutamine [extracellular] → H+ [cytoplasm] + L-glutamine [cytoplasm] | several | - | KLMA_70424 | -
symport: H+, L-glutamine [e]=>[c] | H+ [extracellular] + L-glutamine [extracellular] → H+ [cytoplasm] + L-glutamine [cytoplasm] | several | - | KLMA_80233 | -
symport: H+, L-glutamine [e]=>[c] | H+ [extracellular] + L-glutamine [extracellular] → H+ [cytoplasm] + L-glutamine [cytoplasm] | several | - | KLMA_70152 | -
symport: H+, L-glutamine [e]=>[c] | H+ [extracellular] + L-glutamine [extracellular] → H+ [cytoplasm] + L-glutamine [cytoplasm] | several | - | KLMA_80122 | -
symport: H+, L-glutamine [e]=>[c] | H+ [extracellular] + L-glutamine [extracellular] → H+ [cytoplasm] + L-glutamine [cytoplasm] | several | - | KLMA_40123 | -
antiport: H+ vs L-glutamine [e]<=>[c] | H+ [cytoplasm] + L-glutamine [extracellular] → L-glutamine [cytoplasm] + H+ [extracellular] | several | - | KLMA_30001 | -
antiport: H+ vs L-glutamine [e]<=>[c] | H+ [cytoplasm] + L-glutamine [extracellular] → L-glutamine [cytoplasm] + H+ [extracellular] | several | - | KLMA_50001 | -
antiport: H+ vs L-glutamine [e]<=>[c] | H+ [cytoplasm] + L-glutamine [extracellular] → L-glutamine [cytoplasm] + H+ [extracellular] | several | - | KLMA_60558 | -
antiport: H+ vs L-glutamine [e]<=>[c] | H+ [cytoplasm] + L-glutamine [extracellular] → L-glutamine [cytoplasm] + H+ [extracellular] | several | - | KLMA_70001 | -
antiport: H+ vs L-glutamine [e]<=>[c] | H+ [cytoplasm] + L-glutamine [extracellular] → L-glutamine [cytoplasm] + H+ [extracellular] | several | - | KLMA_20366 | -
antiport: H+ vs L-glutamine [e]<=>[c] | H+ [cytoplasm] + L-glutamine [extracellular] → L-glutamine [cytoplasm] + H+ [extracellular] | several | - | KLMA_30073 | -
antiport: H+ vs L-glutamine [e]<=>[c] | H+ [cytoplasm] + L-glutamine [extracellular] → L-glutamine [cytoplasm] + H+ [extracellular] | several | - | KLMA_80416 | -
antiport: H+ vs L-glutamine [e]<=>[c] | H+ [cytoplasm] + L-glutamine [extracellular] → L-glutamine [cytoplasm] + H+ [extracellular] | several | - | KLMA_50233 | -
antiport: H+ vs L-glutamine [e]<=>[c] | H+ [cytoplasm] + L-glutamine [extracellular] → L-glutamine [cytoplasm] + H+ [extracellular] | several | - | KLMA_50232 | -
antiport: H+ vs L-glutamine [e]<=>[c] | H+ [cytoplasm] + L-glutamine [extracellular] → L-glutamine [cytoplasm] + H+ [extracellular] | several | - | KLMA_10532 | -
antiport: H+ vs L-glutamine [e]<=>[c] | H+ [cytoplasm] + L-glutamine [extracellular] → L-glutamine [cytoplasm] + H+ [extracellular] | several | - | KLMA_80174 | -
antiport: H+ vs L-glutamine [e]<=>[c] | H+ [cytoplasm] + L-glutamine [extracellular] → L-glutamine [cytoplasm] + H+ [extracellular] | several | - | KLMA_40096 | -
antiport: H+ vs L-glutamine [e]<=>[c] | H+ [cytoplasm] + L-glutamine [extracellular] → L-glutamine [cytoplasm] + H+ [extracellular] | several | - | KLMA_20544 | -
antiport: H+ vs L-glutamine [e]<=>[c] | H+ [cytoplasm] + L-glutamine [extracellular] → L-glutamine [cytoplasm] + H+ [extracellular] | several | - | KLMA_20151 | -
antiport: H+ vs L-glutamine [e]<=>[c] | H+ [cytoplasm] + L-glutamine [extracellular] → L-glutamine [cytoplasm] + H+ [extracellular] | several | - | KLMA_40084 | -
antiport: H+ vs L-glutamine [e]<=>[c] | H+ [cytoplasm] + L-glutamine [extracellular] → L-glutamine [cytoplasm] + H+ [extracellular] | several | - | KLMA_50139 | -
antiport: H+ vs L-glutamine [e]<=>[c] | H+ [cytoplasm] + L-glutamine [extracellular] → L-glutamine [cytoplasm] + H+ [extracellular] | several | - | KLMA_40123 | -
antiport: H+ vs L-glutamine [e]<=>[c] | H+ [cytoplasm] + L-glutamine [extracellular] → L-glutamine [cytoplasm] + H+ [extracellular] | several | - | KLMA_60074 | -
antiport: H+ vs L-glutamine [e]<=>[c] | H+ [cytoplasm] + L-glutamine [extracellular] → L-glutamine [cytoplasm] + H+ [extracellular] | several | - | KLMA_10789 | -
antiport: H+ vs L-glutamine [e]<=>[c] | H+ [cytoplasm] + L-glutamine [extracellular] → L-glutamine [cytoplasm] + H+ [extracellular] | several | - | KLMA_10394 | -
antiport: H+ vs L-glutamine [e]<=>[c] | H+ [cytoplasm] + L-glutamine [extracellular] → L-glutamine [cytoplasm] + H+ [extracellular] | several | - | KLMA_10071 | -
antiport: H+ vs L-glutamine [e]<=>[c] | H+ [cytoplasm] + L-glutamine [extracellular] → L-glutamine [cytoplasm] + H+ [extracellular] | several | - | KLMA_80054 | -
antiport: H+ vs L-glutamine [e]<=>[c] | H+ [cytoplasm] + L-glutamine [extracellular] → L-glutamine [cytoplasm] + H+ [extracellular] | several | - | KLMA_80071 | -
antiport: H+ vs L-glutamine [e]<=>[c] | H+ [cytoplasm] + L-glutamine [extracellular] → L-glutamine [cytoplasm] + H+ [extracellular] | several | - | KLMA_10009 | -
active diffusion: L-histidine [c]=>[e] | ATP [cytoplasm] + H2O [cytoplasm] + L-histidine [cytoplasm] → H+ [cytoplasm] + ADP [cytoplasm] + phosphate [cytoplasm] + L-histidine [extracellular] | several | - | KLMA_20471 | -
active diffusion: L-histidine [e]=>[c] | ATP [cytoplasm] + H2O [cytoplasm] + L-histidine [extracellular] → H+ [cytoplasm] + ADP [cytoplasm] + phosphate [cytoplasm] + L-histidine [cytoplasm] | several | - | KLMA_10655 | -
active diffusion: L-histidine [c]=>[e] | ATP [cytoplasm] + H2O [cytoplasm] + L-histidine [cytoplasm] → H+ [cytoplasm] + ADP [cytoplasm] + phosphate [cytoplasm] + L-histidine [extracellular] | several | - | KLMA_80415 | -
active diffusion: L-histidine [e]=>[c] | ATP [cytoplasm] + H2O [cytoplasm] + L-histidine [extracellular] → H+ [cytoplasm] + ADP [cytoplasm] + phosphate [cytoplasm] + L-histidine [cytoplasm] | several | - | KLMA_40244 | -
active diffusion: L-histidine [c]=>[e] | ATP [cytoplasm] + H2O [cytoplasm] + L-histidine [cytoplasm] → H+ [cytoplasm] + ADP [cytoplasm] + phosphate [cytoplasm] + L-histidine [extracellular] | several | - | KLMA_40176 | -
active diffusion: L-histidine [e]=>[c] | ATP [cytoplasm] + H2O [cytoplasm] + L-histidine [extracellular] → H+ [cytoplasm] + ADP [cytoplasm] + phosphate [cytoplasm] + L-histidine [cytoplasm] | several | - | KLMA_40245 | -
active diffusion: L-histidine [c]=>[e] | ATP [cytoplasm] + H2O [cytoplasm] + L-histidine [cytoplasm] → H+ [cytoplasm] + ADP [cytoplasm] + phosphate [cytoplasm] + L-histidine [extracellular] | several | - | KLMA_10678 | -
active diffusion: L-histidine [e]=>[c] | ATP [cytoplasm] + H2O [cytoplasm] + L-histidine [extracellular] → H+ [cytoplasm] + ADP [cytoplasm] + phosphate [cytoplasm] + L-histidine [cytoplasm] | several | - | KLMA_10653 | -